phaeogem Thalassiosira pseudonana: 1,4-dichlorobenzene degradation
Organism: Thalassiosira pseudonana
3 reactions and 2 genes.

reaction | equation | compartment | EC | gene rule | PMID
DIENELACHYDRO-RXN | 2-chloro-trans-dienelactone + H2O → 2-chloromaleylacetate + H+ | cytosol | - | THAPSDRAFT_24878 | -
CHLOROMALERED-RXN: rxn06904 | 2-chloromaleylacetate + NAD(P)H + H+ → 5-chloro-3-oxoadipate + NAD(P)+ | cytosol | - | THAPSDRAFT_24928 | -
MALEYLACETATE-REDUCTASE-RXN: 3-oxoadipate:NAD+ oxidoreductase | 2-maleylacetate + NAD(P)H + H+ → 3-oxoadipate + NAD(P)+ | cytosol | - | THAPSDRAFT_24928 | -

Genes: THAPSDRAFT_24928, THAPSDRAFT_24878